# Porphyrin metabolism - Chlamydia trachomatis L2b/CV204
KEGG pathway ctrv00860
Organism: Chlamydia trachomatis L2b/CV204 (Prokaryotes > Bacteria > Chlamydiota > Chlamydia)
Genes are placed on KEGG's reference pathway by orthology. The organism may not use every step.
Class: Metabolism > Metabolism of cofactors and vitamins

Heme biosynthesis, plants and bacteria, glutamate => heme (module M00121, complete in this genome):
(1) L-Glutamate => L-Glutamyl-tRNA(Glu). tRNA(Glu) + L-Glutamate + ATP <=> L-Glutamyl-tRNA(Glu) + Diphosphate + AMP (R05578, EC 6.1.1.17). Catalysed by glutamyl-tRNA synthetase: L2BCV204_00464.
(2) L-Glutamyl-tRNA(Glu) => (S)-4-Amino-5-oxopentanoate. L-Glutamyl-tRNA(Glu) + NADPH + H+ <=> (S)-4-Amino-5-oxopentanoate + tRNA(Glu) + NADP+ (R04109, EC 1.2.1.70). Catalysed by glutamyl-tRNA reductase: L2BCV204_00696.
(3) (S)-4-Amino-5-oxopentanoate => 5-Aminolevulinate. 5-Aminolevulinate <=> (S)-4-Amino-5-oxopentanoate (R02272, EC 5.4.3.8). Catalysed by glutamate-1-semialdehyde 2,1-aminomutase: L2BCV204_00213.
(4) 5-Aminolevulinate => Porphobilinogen. 2 5-Aminolevulinate <=> Porphobilinogen + 2 H2O (R00036, EC 4.2.1.24). Catalysed by porphobilinogen synthase: L2BCV204_00664.
(5) Porphobilinogen => Hydroxymethylbilane. 4 Porphobilinogen + H2O <=> Hydroxymethylbilane + 4 Ammonia (R00084, EC 2.5.1.61). Catalysed by hydroxymethylbilane synthase: L2BCV204_00304.
(6) Hydroxymethylbilane => Uroporphyrinogen III. Hydroxymethylbilane <=> Uroporphyrinogen III + H2O (R03165, EC 4.2.1.75). Catalysed by uroporphyrinogen-III synthase: L2BCV204_00451.
(7) Uroporphyrinogen III => Coproporphyrinogen III. Uroporphyrinogen III <=> Coproporphyrinogen III + 4 CO2 (R03197, EC 4.1.1.37). Catalysed by uroporphyrinogen decarboxylase: L2BCV204_00791.
(8) Coproporphyrinogen III => Protoporphyrinogen IX. Coproporphyrinogen III + 2 S-Adenosyl-L-methionine <=> Protoporphyrinogen IX + 2 CO2 + 2 L-Methionine + 2 5'-Deoxyadenosine (R06895, EC 1.3.98.3). Catalysed by oxygen-independent coproporphyrinogen III oxidase: L2BCV204_00790.
(9) Protoporphyrinogen IX => Protoporphyrin. Protoporphyrinogen IX + 3 Oxygen <=> Protoporphyrin + 3 Hydrogen peroxide (R03222, EC 1.3.3.4). Catalysed by protoporphyrinogen/coproporphyrinogen III oxidase: L2BCV204_00789.
(10) Protoporphyrin => Heme. Protoporphyrin + Fe2+ <=> Heme + 2 H+ (R00310, EC 4.98.1.1). Catalysed by protoporphyrin/coproporphyrin ferrochelatase: L2BCV204_00509.

Heme biosynthesis, bacteria, glutamyl-tRNA => coproporphyrin III => heme (module M00926, partly present):
(1) L-Glutamyl-tRNA(Glu) => (S)-4-Amino-5-oxopentanoate. Reaction R04109 (L2BCV204_00696), as in step 2 of module M00121.
(2) (S)-4-Amino-5-oxopentanoate => 5-Aminolevulinate. Reaction R02272 (L2BCV204_00213), as in step 3 of module M00121.
(3) 5-Aminolevulinate => Porphobilinogen. Reaction R00036 (L2BCV204_00664), as in step 4 of module M00121.
(4) Porphobilinogen => Hydroxymethylbilane. Reaction R00084 (L2BCV204_00304), as in step 5 of module M00121.
(5) Hydroxymethylbilane => Uroporphyrinogen III. Reaction R03165 (L2BCV204_00451), as in step 6 of module M00121.
(6) Uroporphyrinogen III => Coproporphyrinogen III. Reaction R03197 (L2BCV204_00791), as in step 7 of module M00121.
(7) Coproporphyrinogen III => Coproporphyrin III. Coproporphyrinogen III + 3 Oxygen <=> Coproporphyrin III + 3 Hydrogen peroxide (R04178, EC 1.3.3.15). Catalysed by protoporphyrinogen/coproporphyrinogen III oxidase: L2BCV204_00789.
(8) Coproporphyrin III => Fe-coproporphyrin III. Fe-coproporphyrin III + 2 H+ <=> Coproporphyrin III + Fe2+ (R11329, EC 4.99.1.9). Catalysed by protoporphyrin/coproporphyrin ferrochelatase: L2BCV204_00509.
(9) Fe-coproporphyrin III => Heme. Reaction R11522. No gene is listed for this step.

Further reactions:
- Uroporphyrinogen I => Coproporphyrinogen I. Uroporphyrinogen I <=> Coproporphyrinogen I + 4 CO2 (R04972, EC 4.1.1.37). Catalysed by uroporphyrinogen decarboxylase: L2BCV204_00791.

Modules complete in this genome:
- Heme biosynthesis, plants and bacteria, glutamate => heme (M00121)
